# Cardiolipin Biosynthesis CL(12:0/16:1(9Z)/20:1(11Z)/22:1(11Z)) (PW007498)

Organism: Saccharomyces cerevisiae S288C
Source: YMDB

## Reactions of these enzymes among the pathway's metabolites
1. CDP-DG(16:0/16:0) + Glycerol 3-phosphate => PGP(16:0/16:0) + hydron + Cytidine monophosphate; enzyme: CDP-diacylglycerol--glycerol-3-phosphate 3-phosphatidyltransferase (PGS1)
2. PGP(16:0/16:0) + water => phosphate + PG(16:0/16:0); enzyme: Phosphatidylglycerophosphatase GEP4, mitochondrial (GEP4)
3. PG(16:0/16:0) + CDP-DG(16:0/16:0) => Cytidine monophosphate + Hydrogen Ion + CL(12:0/16:1(9Z)/20:1(11Z)/22:1(11Z)); enzyme: Cardiolipin synthase (CRD1)
4. CL(12:0/16:1(9Z)/20:1(11Z)/22:1(11Z)) => 1-MLCL(0:0/16:0/16:0/16:0); enzyme: Cld1p (N1P9W4)
5. PA(12:0/16:1(9Z)) + Hydrogen Ion + Cytidine triphosphate => Pyrophosphate + CDP-DG(12:0/16:1(9Z)); enzyme: Phosphatidate cytidylyltransferase (CDS1), Phosphatidate cytidylyltransferase, mitochondrial (TAM41)
6. CDP-DG(12:0/16:1(9Z)) + Glycerol 3-phosphate => PGP(16:0/16:0) + Hydrogen Ion + Cytidine monophosphate; enzyme: CDP-diacylglycerol--glycerol-3-phosphate 3-phosphatidyltransferase (PGS1)
7. 2-MLCL(16:0/16:0/16:0/0:0) => CL(12:0/16:1(9Z)/20:1(11Z)/22:1(11Z)); enzyme: Taz1p (N1NWI7)

## Proteins
Probable 1-acyl-sn-glycerol-3-phosphate acyltransferase (SLC1, YDL052C, P33333); Glycerol-3-phosphate O-acyltransferase 1 (GPT1, YBL011W, P32784); Glycerol-3-phosphate O-acyltransferase 2 (GPT2, YKR067W, P36148); Lysophospholipid acyltransferase (ALE1, YOR175C, Q08548); CDP-diacylglycerol--glycerol-3-phosphate 3-phosphatidyltransferase (PGS1, YCL004W, P25578); Phosphatidate cytidylyltransferase (CDS1, YBR029C, P38221); Cardiolipin synthase (CRD1, YDL142C, Q07560); Lipase 5 (TGL5, YOR081C, Q12043); Lipase 4 (TGL4, YKR089C, P36165); Phosphatidylglycerophosphatase GEP4, mitochondrial (GEP4, YHR100C, P38812); Taz1p (N1NWI7); Cld1p (N1P9W4); Mitochondrial distribution and morphology protein 35 (MDM35, YKL053C-A, O60200); Mitochondrial distribution and morphology protein 10 (MDM10, YAL010C, P18409); Maintenance of mitochondrial morphology protein 1 (MMM1, YLL006W, P41800); Mitochondrial distribution and morphology protein 34 (MDM34, YGL219C, P53083); Phosphatidate cytidylyltransferase, mitochondrial (TAM41, YGR046W, P53230); Protein UPS1, mitochondrial (UPS1, YLR193C, Q05776); Lysophosphatidic acid:oleoyl-CoA acyltransferase 1 (LOA1, YPR139C, Q06508); Mitochondrial distribution and morphology protein 12 (MDM12, YOL009C, Q92328)

## Metabolites
Coenzyme A; Glycerol 3-phosphate; Pyrophosphate; LPA(16:0/0:0); Cytidine triphosphate; Palmityl-CoA; Dihydroxyacetone phosphate; Cytidine monophosphate; NADPH; NADP; hexadec-2-enoyl-CoA; palmitoyl-CoA; hydron; water; phosphate; PA(12:0/16:1(9Z)); PA(16:0/16:1(9Z)); CL(12:0/16:1(9Z)/20:1(11Z)/22:1(11Z)); 1-MLCL(0:0/16:0/16:0/16:0); 2-MLCL(16:0/16:0/16:0/0:0); CDP-DG(12:0/16:1(9Z)); CDP-DG(16:0/16:0); PGP(16:0/16:0); PG(16:0/16:0); Glycerone phosphate